One subsystem of AGORA2 Escherichia coli O5 K4 L H4 str ATCC 23502, a genome-scale metabolic model of Escherichia coli O5 K4 L H4 str ATCC 23502, version 2.01: 33 reactions and 41 genes.

1. 6-phospho-beta-glucosidase, EC 3.2.1.86
   H2O + Salicin 6-phosphate => 2-(Hydroxymethyl)phenol + D-Glucose 6-phosphate  (cytosol)
   Genes: ECK4_RS19930 or ECK4_RS12875
   MetaNetX MNXR68225

2. alpha-D-Glucose 6-phosphate ketol-isomerase, EC 5.3.1.9
   D-Glucose 6-phosphate <=> beta-D-glucose 6-phosphate  (cytosol)
   Genes: ECK4_RS07925
   MetaNetX MNXR69084

3. beta-D-Glucose 6-phosphate ketol-isomerase, EC 5.3.1.9
   beta-D-glucose 6-phosphate <=> D-Fructose 6-phosphate  (cytosol)
   Genes: ECK4_RS07925
   MetaNetX MNXR82946

4. Phosphofructokinase, EC 2.7.1.11
   ATP + D-Fructose 6-phosphate => ADP + D-Fructose 1,6-bisphosphate + H+  (cytosol)
   Genes: 1268238.3.2386_23.peg or 1268238.3.513_22.peg
   MetaNetX MNXR102507

5. Fructose-Bisphosphate Aldolase, EC 4.1.2.13
   D-Fructose 1,6-bisphosphate <=> Dihydroxyacetone phosphate + Glyceraldehyde 3-phosphate  (cytosol)
   Genes: 1268238.3.1670_4.peg or 1268238.3.1832_5.peg
   Rhea 14732; KEGG R01068; MetaNetX MNXR99459

6. Triose-Phosphate Isomerase, EC 5.3.1.1
   Dihydroxyacetone phosphate <=> Glyceraldehyde 3-phosphate  (cytosol)
   Genes: 1268238.3.509_45.peg
   KEGG R01015; MetaNetX MNXR104918

7. Glyceraldehyde-3-Phosphate Dehydrogenase, EC 1.2.1.12, 1.2.1.59
   Glyceraldehyde 3-phosphate + NAD+ + phosphate <=> 3-Phospho-D-glyceroyl phosphate + H+ + NADH  (cytosol)
   Genes: 1268238.3.195_11.peg
   Rhea 10303; KEGG R01061; MetaNetX MNXR100040

8. Acylphosphatase, EC 3.6.1.7
   3-Phospho-D-glyceroyl phosphate + H2O => 3-Phospho-D-glycerate + H+ + phosphate  (cytosol)
   Genes: ECK4_RS03255
   KEGG R01515; MetaNetX MNXR95410

9. Phosphoglycerate Kinase, EC 2.7.2.3
   3-Phospho-D-glycerate + ATP <=> 3-Phospho-D-glyceroyl phosphate + ADP  (cytosol)
   Genes: 1268238.3.1833_30.peg
   Rhea 14804; KEGG R01512; MetaNetX MNXR102538

10. Phosphoglycerate Mutase, EC 5.4.2.1, 5.4.2.11, 5.4.2.12
   D-Glycerate 2-phosphate <=> 3-Phospho-D-glycerate  (cytosol)
   Genes: 1268238.3.3573_33.peg or 1268238.3.3707_33.peg or 1268238.3.4248_34.peg
   Rhea 15904; KEGG R01518; MetaNetX MNXR102547

11. Fructose-Bisphosphatase, EC 3.1.3.11
   D-Fructose 1,6-bisphosphate + H2O => D-Fructose 6-phosphate + phosphate  (cytosol)
   Genes: 1268238.3.1837_10.peg or 1268238.3.503_10.peg or 1268238.3.923_8.peg
   MetaNetX MNXR99465

12. Glucose-6-Phosphate Isomerase, EC 5.3.1.9
   D-Glucose 6-phosphate <=> D-Fructose 6-phosphate  (cytosol)
   Genes: 1268238.3.2892_27.peg
   MetaNetX MNXR102535

13. phosphoglucomutase, EC 5.4.2.2
   beta D-Glucose 1-phosphate <=> beta-D-glucose 6-phosphate  (cytosol)
   Genes: ECK4_RS01185
   MetaNetX MNXR6562

14. Phosphoglucomutase, EC 5.4.2.2, 5.4.2.5, 5.4.2.8
   D-Glucose 1-phosphate <=> D-Glucose 6-phosphate  (cytosol)
   Genes: ECK4_RS20625
   KEGG R08639; MetaNetX MNXR102548

15. Salicin 6 phosphate glucohydrolase, EC 3.2.1.86
   H2O + Salicin 6-phosphate => 2-(Hydroxymethyl)phenol + beta-D-glucose 6-phosphate  (cytosol)
   Genes: ECK4_RS09630 or (ECK4_RS12875 or ECK4_RS19930)
   MetaNetX MNXR54928

16. Arbutin 6-phosphate glucohydrolase, EC 3.2.1.86
   Arbutin 6-phosphate + H2O => D-Glucose 6-phosphate + Hydroquinone  (cytosol)
   Genes: ECK4_RS19930 or ECK4_RS12875
   MetaNetX MNXR80352

17. Arbutin 6-phosphate glucohydrolase, EC 3.2.1.86
   Arbutin 6-phosphate + H2O => beta-D-glucose 6-phosphate + Hydroquinone  (cytosol)
   Genes: ECK4_RS09630 or (ECK4_RS19930 or ECK4_RS12875)
   MetaNetX MNXR79708

18. Acetyl Coenzyme A Synthetase, EC 6.2.1.1
   Acetate + ATP + CoA => Acetyl-CoA + AMP + Diphosphate  (cytosol)
   Genes: ECK4_RS08135
   Rhea 23179; KEGG R00235; MetaNetX MNXR95413

19. pyruvate dehydrogenase (dihydrolipoamide) reversible, EC 2.3.1.12
   S-Acetyldihydrolipoamide + CoA <=> Acetyl-CoA + dihydrolipoamide  (cytosol)
   Genes: ECK4_RS12130
   MetaNetX MNXR55828

20. pyruvate dehydrogenase (dihydrolipoamide dehydrogenase), EC 1.8.1.4
   dihydrolipoamide + NAD+ => H+ + lipoamide + NADH  (cytosol)
   Genes: ECK4_RS12135 or ECK4_RS12135 or ECK4_RS00655
   MetaNetX MNXR55548

21. alcohol dehydrogenase (ethanol), EC 1.1.1.1, 1.1.1.71
   Ethanol + NAD+ <=> Acetaldehyde + H+ + NADH  (cytosol)
   Genes: ECK4_RS11585 or ECK4_RS00555 or ECK4_RS16870 or ECK4_RS00305 or ECK4_RS20210
   Rhea 25293; KEGG R00754; MetaNetX MNXR95725

22. 6-phospho-beta-glucosidase, EC 3.2.1.86
   6-Phospho-beta-D-glucosyl-(1,4)-D-glucose + H2O => D-Glucose 6-phosphate + D-glucose  (cytosol)
   Genes: ECK4_RS12875 or ECK4_RS19930
   MetaNetX MNXR93692

23. aldose 1-epimerase (glucose), reversible, EC 5.1.3.3
   beta D-glucose <=> D-glucose  (cytosol)
   Genes: ECK4_RS04790
   MetaNetX MNXR93728

24. Hexokinase (D-Glucose:ATP), EC 2.7.1.1, 2.7.1.2
   ATP + D-glucose => ADP + D-Glucose 6-phosphate + H+  (cytosol)
   Genes: ECK4_RS02045
   Rhea 17828; KEGG R00299; MetaNetX MNXR100612

25. Enolase, EC 4.2.1.11
   D-Glycerate 2-phosphate <=> H2O + Phosphoenolpyruvate  (cytosol)
   Genes: 1268238.3.453_3.peg
   Rhea 10167; KEGG R00658; MetaNetX MNXR97932

26. Pyruvate Kinase, EC 2.7.1.40
   ADP + H+ + Phosphoenolpyruvate => ATP + Pyruvate  (cytosol)
   Genes: 1268238.3.2299_36.peg or 1268238.3.3009_36.peg
   Rhea 18160; KEGG R00200; MetaNetX MNXR103371

27. L-Lactate Dehydrogenase, EC 1.1.1.27
   L-lactate + NAD+ <=> H+ + NADH + Pyruvate  (cytosol)
   Genes: ECK4_RS01575
   Rhea 23447; KEGG R00703; MetaNetX MNXR101040

28. phosphoenolpyruvate synthase, EC 2.7.9.2
   ATP + H2O + Pyruvate => AMP + 2 H+ + Phosphoenolpyruvate + phosphate  (cytosol)
   Genes: ECK4_RS10320
   MetaNetX MNXR4414

29. fructose-1-phosphate kinase, EC 2.7.1.56
   ATP + D-Fructose 1-phosphate => ADP + D-Fructose 1,6-bisphosphate + H+  (cytosol)
   Genes: ECK4_RS01370 and unknown gene
   MetaNetX MNXR2301

30. Glucose-1-phosphatase, irreversible
   D-Glucose 1-phosphate + H2O => D-glucose + phosphate  (cytosol)
   Genes: ECK4_RS03095

31. glucose-1-phosphate adenylyltransferase, EC 2.7.7.27
   ATP + D-Glucose 1-phosphate + H+ => ADP alpha-D-glucoside(2-) + Diphosphate  (cytosol)
   Genes: unknown gene and ECK4_RS17260
   MetaNetX MNXR33815

32. ATPD-glucose 6-phosphotransferase, EC 2.7.1.1
   ATP + beta D-glucose => ADP + beta-D-glucose 6-phosphate + H+  (cytosol)
   Genes: ECK4_RS02045
   MetaNetX MNXR5673

33. Phosphofructokinase, EC 2.7.1.11
   ATP + D-Tagatose 6-phosphate => ADP + H+ + D-Tagatose 1,6-biphosphate  (cytosol)
   Genes: (unknown gene and ECK4_RS01370) or ECK4_RS18935
   MetaNetX MNXR4173

Subsystem: Glycolysis/gluconeogenesis